Aliivibrio_sp_A17_bc61_testmultiplegenomes (TheMEMOLab/SalmonMicrobialGenomeAtlas_SMGA): Amino sugar and nucleotide sugar metabolism
Organism: an organism or community that the file does not name
15 reactions and 19 genes.
The model file names no subsystems; reactions are grouped by the subsystem or pathway that their identifiers have in BiGG, VMH, KEGG or MetaCyc, so a group may be only a fragment of its pathway.

1. chitobiose N acetylglucosaminohydrolase (R_rxn00016), EC 3.2.1.52
   H2O + N,N'-diacetylchitobiose -> 2 N-Acetyl-D-glucosamine  (cytosol)
   Genes: Aliivibrio_sp._A17_bc61__testmultiplegenomes.RAST.CDS.2359 or Aliivibrio_sp._A17_bc61__testmultiplegenomes.RAST.CDS.1899 or Aliivibrio_sp._A17_bc61__testmultiplegenomes.RAST.CDS.3000 or Aliivibrio_sp._A17_bc61__testmultiplegenomes.RAST.CDS.3613

2. ATP N acetyl D glucosamine 6 phosphotransferase (R_rxn00892), EC 2.7.1.59
   ATP + N-Acetyl-D-glucosamine -> H+ + ADP + N-Acetyl-D-glucosamine 6-phosphate  (cytosol)
   Genes: Aliivibrio_sp._A17_bc61__testmultiplegenomes.RAST.CDS.1131

3. N Acetyl D glucosamine 6 phosphate amidohydrolase (R_rxn01484), EC 3.5.1.25
   H2O + N-Acetyl-D-glucosamine 6-phosphate <-> Acetate + D-Glucosamine 6-phosphate  (cytosol)
   Genes: Aliivibrio_sp._A17_bc61__testmultiplegenomes.RAST.CDS.295 or Aliivibrio_sp._A17_bc61__testmultiplegenomes.RAST.CDS.458

4. D glucosamine 6 phosphate aminohydrolase ketol isomerizing (R_rxn00552), EC 3.5.99.6
   H2O + D-Glucosamine 6-phosphate -> Ammonium + D-Fructose 6-phosphate  (cytosol)
   Genes: Aliivibrio_sp._A17_bc61__testmultiplegenomes.RAST.CDS.2113

5. D Glucosamine 1 phosphate 1 6 phosphomutase (R_rxn01485), EC 5.4.2.10
   D-Glucosamine 1-phosphate <-> D-Glucosamine 6-phosphate  (cytosol)
   Genes: Aliivibrio_sp._A17_bc61__testmultiplegenomes.RAST.CDS.106

6. N Acetyl D glucosamine 6 phosphate 2 epimerase (R_rxn01506), EC 5.1.3.9
   N-Acetyl-D-glucosamine 6-phosphate <-> N-Acetyl-D-mannosamine 6-phosphate  (cytosol)
   Genes: Aliivibrio_sp._A17_bc61__testmultiplegenomes.RAST.CDS.296

7. N acetylmuramate 6 phosphate hydro lyase N acetyl D glucosamine 6 phosphate forming (R_rxn08044), EC 4.2.1.126
   H2O + N-acetylmuramate 6-phosphate <-> H+ + D-Lactate + N-Acetyl-D-glucosamine 6-phosphate  (cytosol)
   Genes: Aliivibrio_sp._A17_bc61__testmultiplegenomes.RAST.CDS.805

8. CDPglucose 4 6 hydro lyase (R_rxn01750), EC 4.2.1.45
   CDP-glucose -> H2O + cdpddg  (cytosol)
   Genes: Aliivibrio_sp._A17_bc61__testmultiplegenomes.RAST.CDS.2507 or Aliivibrio_sp._A17_bc61__testmultiplegenomes.RAST.CDS.2506

9. UDP N acetylmuramate NADP plus oxidoreductase (R_rxn02285), EC 1.1.1.158, 1.3.1.98
   NADP+ + UDP-N-acetylmuramate <-> H+ + NADPH + UDP-N-acetyl-3-O-(1-carboxyvinyl)-D-glucosamine  (cytosol)
   Genes: Aliivibrio_sp._A17_bc61__testmultiplegenomes.RAST.CDS.2178

10. Acetyl CoA D glucosamine 1 phosphate N acetyltransferase (R_rxn03638), EC 2.3.1.157
   Acetyl-CoA + D-Glucosamine 1-phosphate -> H+ + CoA + N-Acetyl-D-glucosamine 1-phosphate  (cytosol)
   Genes: Aliivibrio_sp._A17_bc61__testmultiplegenomes.RAST.CDS.2305 and Aliivibrio_sp._A17_bc61__testmultiplegenomes.RAST.CDS.2305

11. UTP N acetyl alpha D glucosamine 1 phosphate uridylyltransferase (R_rxn00293), EC 2.7.7.23
   UTP + N-Acetyl-D-glucosamine 1-phosphate -> Diphosphate + UDP-N-acetyl-D-glucosamine  (cytosol)
   Genes: Aliivibrio_sp._A17_bc61__testmultiplegenomes.RAST.CDS.2305 and Aliivibrio_sp._A17_bc61__testmultiplegenomes.RAST.CDS.2305

12. Phosphoenolpyruvate UDP N acetyl D glucosamine 1 carboxyvinyl transferase (R_rxn00461), EC 2.5.1.7
   Phosphoenolpyruvate + UDP-N-acetyl-D-glucosamine -> Phosphate + UDP-N-acetyl-3-O-(1-carboxyvinyl)-D-glucosamine  (cytosol)
   Genes: Aliivibrio_sp._A17_bc61__testmultiplegenomes.RAST.CDS.7

13. phosphoenolpyruvate N acetyl D mannosamine C 1 carboxyvinyltransferase phosphate hydrolysing 2 carboxy 2 oxoethyl forming (R_rxn01316), EC 2.5.1.56, 4.1.3.19
   H2O + Phosphoenolpyruvate + N-Acetyl-D-mannosamine -> Phosphate + N-Acetylneuraminate  (cytosol)
   Genes: Aliivibrio_sp._A17_bc61__testmultiplegenomes.RAST.CDS.2467

14. N Acetylneuraminate pyruvate lyase N acetyl D mannosamine forming (R_rxn01322), EC 2.7.1.59, 4.1.3.3, 4.2.1.66
   N-Acetylneuraminate <-> Pyruvate + N-Acetyl-D-mannosamine  (cytosol)
   Genes: Aliivibrio_sp._A17_bc61__testmultiplegenomes.RAST.CDS.293

15. ATP N acyl D mannosamine 6 phosphotransferase (R_rxn01951), EC 2.7.1.60
   ATP + N-Acetyl-D-mannosamine -> H+ + ADP + N-Acetyl-D-mannosamine 6-phosphate  (cytosol)
   Genes: Aliivibrio_sp._A17_bc61__testmultiplegenomes.RAST.CDS.297